One subsystem of SRR9205796.asm1 (Gibbons-Lab/2021_microbiome_course_data), a genome-scale metabolic model of an organism or community that the file does not name: 3 reactions and 4 genes.
The model file names no subsystems; reactions are grouped by the subsystem or pathway that their identifiers have in BiGG, VMH, KEGG or MetaCyc, so a group may be only a fragment of its pathway.

1. Anthranilate synthase 2, EC 4.1.3.27
   Chorismate + Ammonium -> Anthranilate + H2O + H+ + Pyruvate  (cytosol)
   Genes: k141_16_46 or k141_16_47 or (k141_16_46 and k141_16_47)

2. L-Arogenate hydro-lyase, EC 4.2.1.51, 4.2.1.91
   L-Arogenate -> CO2 + H2O + L-Phenylalanine  (cytosol)
   Genes: k141_38_102

3. Quinate dehydrogenase  NADP
   NADP+ + Quinate <-> 3-Dehydroquinate + H+ + NADPH  (cytosol)
   Genes: k141_113_123

Genes: k141_16_46, k141_16_47, k141_38_102, k141_113_123

Subsystem: Phenylalanine, tyrosine and tryptophan biosynthesis